Pathway: Amino sugar and nucleotide sugar metabolism - Thalassospira sp. B30-1
KEGG pathway thad00520
Organism: Thalassospira sp. B30-1 (Prokaryotes > Bacteria > Alphaproteobacteria > Thalassospira)
Genes are placed on KEGG's reference pathway by orthology. The organism may not use every step.
Only part of this genome's gene assignments is listed here.
Class: Metabolism > Glycan biosynthesis and metabolism

UDP-MurNAc biosynthesis, Fru-6P => UDP-MurNAc (module M00995, complete in this genome)
Step 1: D-Fructose 6-phosphate => D-Glucosamine 6-phosphate. Reaction R00768.
Step 2: D-Glucosamine 6-phosphate <=> alpha-D-Glucosamine 1-phosphate. Reaction R02060.
Step 3: alpha-D-Glucosamine 1-phosphate => N-Acetyl-alpha-D-glucosamine 1-phosphate. Acetyl-CoA + alpha-D-Glucosamine 1-phosphate <=> CoA + N-Acetyl-alpha-D-glucosamine 1-phosphate (R05332, EC 2.3.1.157). Catalysed by bifunctional UDP-N-acetylglucosamine pyrophosphorylase / glucosamine-1-phosphate N-acetyltransferase: glmU (IT971_13175).
Step 4: N-Acetyl-alpha-D-glucosamine 1-phosphate => UDP-N-acetyl-alpha-D-glucosamine. UTP + N-Acetyl-alpha-D-glucosamine 1-phosphate <=> Diphosphate + UDP-N-acetyl-alpha-D-glucosamine (R00416, EC 2.7.7.23). Catalysed by bifunctional UDP-N-acetylglucosamine pyrophosphorylase / glucosamine-1-phosphate N-acetyltransferase: glmU.
Step 5: UDP-N-acetyl-alpha-D-glucosamine => UDP-N-acetyl-3-(1-carboxyvinyl)-D-glucosamine. Phosphoenolpyruvate + UDP-N-acetyl-alpha-D-glucosamine <=> UDP-N-acetyl-3-(1-carboxyvinyl)-D-glucosamine + Orthophosphate (R00660, EC 2.5.1.7). Catalysed by UDP-N-acetylglucosamine 1-carboxyvinyltransferase: murA (IT971_16160).
Step 6: UDP-N-acetyl-3-(1-carboxyvinyl)-D-glucosamine => UDP-N-acetylmuramate. UDP-N-acetylmuramate + NAD+ <=> UDP-N-acetyl-3-(1-carboxyvinyl)-D-glucosamine + NADH + H+ (R03191, EC 1.3.1.98). Catalysed by UDP-N-acetylmuramate dehydrogenase: murB (IT971_16755). Alternatively: UDP-N-acetylmuramate + NADP+ <=> UDP-N-acetyl-3-(1-carboxyvinyl)-D-glucosamine + NADPH + H+ (R03192, EC 1.3.1.98). Catalysed by UDP-N-acetylmuramate dehydrogenase: murB.

UDP-Glc biosynthesis, Glc => UDP-Glc (module M00549, partly present)
Step 1: alpha-D-Glucose => alpha-D-Glucose 6-phosphate. ATP + alpha-D-Glucose <=> ADP + alpha-D-Glucose 6-phosphate (R01786, EC 2.7.1.2). Catalysed by glucokinase: glk (IT971_05520).
Step 2: alpha-D-Glucose 6-phosphate <=> D-Glucose 1-phosphate. Reaction R00959.
Step 3: D-Glucose 1-phosphate <=> UDP-glucose. UTP + D-Glucose 1-phosphate <=> Diphosphate + UDP-glucose (R00289, EC 2.7.7.9). Catalysed by UTP--glucose-1-phosphate uridylyltransferase: galU (IT971_12760).

Further reactions
UDP-glucose <=> UDP-alpha-D-galactose (R00291, EC 5.1.3.2). Catalysed by UDP-glucose 4-epimerase: galE (IT971_08790).
N-Acetyl-D-glucosamine 6-phosphate => D-Glucosamine 6-phosphate. N-Acetyl-D-glucosamine 6-phosphate + H2O <=> D-Glucosamine 6-phosphate + Acetate (R02059, EC 3.5.1.25). Catalysed by N-acetylglucosamine-6-phosphate deacetylase: nagA (IT971_10060).
Chitobiose => N-Acetyl-D-glucosamine. Chitobiose + H2O <=> 2 N-Acetyl-D-glucosamine (R00022, EC 3.2.1.52). Catalysed by beta-N-acetylhexosaminidase: nagZ (IT971_09925).
alpha-D-Glucose 6-phosphate <=> beta-D-Fructose 6-phosphate (R02740, EC 5.3.1.9). Catalysed by glucose-6-phosphate isomerase: pgi (IT971_11390).
alpha-D-Glucose 6-phosphate <=> D-Fructose 6-phosphate (R13199, EC 5.3.1.9). Catalysed by glucose-6-phosphate isomerase: pgi.
D-Glucose 1-phosphate => dTDP-glucose. dTTP + D-Glucose 1-phosphate <=> Diphosphate + dTDP-glucose (R02328, EC 2.7.7.24). Catalysed by glucose-1-phosphate thymidylyltransferase: rfbA (IT971_13155).
D-Mannose => D-Mannose 6-phosphate. Protein N(pi)-phospho-L-histidine + D-Mannose <=> Protein histidine + D-Mannose 6-phosphate (R02630, EC 2.7.1.191). Catalysed by mannose PTS system EIIA component: IT971_00270.

Modules complete in this genome
UDP-GlcNAc biosynthesis, prokaryotes, Fru-6P => UDP-GlcNAc (M00909)
UDP-MurNAc biosynthesis, Fru-6P => UDP-MurNAc (M00995)
